AGORA2 Staphylococcus aureus subsp aureus 21310: Vitamin B12 metabolism
Organism: Staphylococcus aureus subsp aureus 21310
11 reactions and 3 genes.

- ATP + Cobinamide + proton ⇌ Adenosyl cobinamide + triphosphate(5-) in the cytosol. Cobinamide adenyltransferase (EC 2.5.1.17), no gene assigned.
- Adenosyl cobinamide + ATP → Adenosyl cobinamide phosphate + ADP + proton in the cytosol. Adenosyl cobinamide kinase (EC 2.7.1.156), no gene assigned.
- Adenosyl cobinamide phosphate + GTP + proton → Adenosine-GDP-cobinamide + Diphosphate in the cytosol. Adenosyl cobinamide phosphate guanyltransferase (EC 2.7.1.156), no gene assigned.
- Adenosine-GDP-cobinamide + N1-(alpha-D-ribosyl)-5,6-dimethylbenzimidazole → Adenosylcobalamin + GMP + proton in the cytosol. Adenosylcobalamin 5-phosphate synthase (EC 3.1.3.73), no gene assigned.
- ATP + Cob(I)alamin + proton ⇌ Adenosylcobalamin + triphosphate(5-) in the cytosol. cob(I)alamin adenosyltransferase (EC 2.5.1.17), no gene assigned.
- 2 S-Adenosyl-L-methionine + Coproporphyrinogen III → 2 Carbon dioxide + 2 5-Deoxyadenosine + 2 L-methionine + Protoporphyrinogen IX in the cytosol. Oxygen Independent coproporphyrinogen-III oxidase (EC 1.3.99.22), no gene assigned.
- N1-(5-Phospho-alpha-D-ribosyl)-5,6-dimethylbenzimidazole + Water → hydrogenphosphate + N1-(alpha-D-ribosyl)-5,6-dimethylbenzimidazole in the cytosol. alpha-ribazole 5-phosphate phosphatase (EC 3.1.3.-), no gene assigned.
- S-Adenosyl-L-methionine + Uroporphyrinogen III ⇌ S-Adenosyl-L-homocysteine + proton + Precorrin 1 in the cytosol. S adenosyl L methionine uroporphyrinogen III C methyltransferase, encoded by SA21310_RS15240.
- S-Adenosyl-L-methionine + Precorrin 1 ⇌ S-Adenosyl-L-homocysteine + dihydrosirohydrochlorin in the cytosol. S adenosyl L methionine precorrin 1 C methyltransferase, encoded by SA21310_RS15240.
- dihydrosirohydrochlorin + Nicotinamide adenine dinucleotide → proton + Nicotinamide adenine dinucleotide - reduced + sirohydrochlorin in the cytosol. sirohydrochlorin dehydrogenase (NAD) (EC 1.3.1.76, 2.1.1.107), encoded by 904760.3.1683_1.peg or 904760.3.2217_2.peg.
- Fe2+ + sirohydrochlorin → 3 proton + Siroheme in the cytosol. sirohydrochlorin ferrochelatase (EC 2.1.1.107, 1.3.1.76, 4.99.1.4), no gene assigned.

Genes: SA21310_RS15240, 904760.3.1683_1.peg, 904760.3.2217_2.peg